Selenocompound metabolism - Bacillus anthracis HYU01
KEGG pathway banh00450
Organism: Bacillus anthracis HYU01 (Prokaryotes > Bacteria > Bacilli > Bacillus)
The steps and any description are KEGG's general ones. This genome's genes are matched to them by orthology.
Class: Metabolism > Metabolism of other amino acids

## Reactions
- L-Selenocysteine => L-Alanine + Hydrogen selenide. L-Selenocysteine + Reduced acceptor <=> Hydrogen selenide + L-Alanine + Acceptor (R03599, EC 4.4.1.16). Catalysed by cysteine desulfurase / selenocysteine lyase: HYU01_25515.
- L-Seryl-tRNA(Sec) + Selenophosphoric acid => L-Selenocysteinyl-tRNA(Sec). L-Seryl-tRNA(Sec) + Selenophosphoric acid <=> L-Selenocysteinyl-tRNA(Sec) + Orthophosphate (R08219, EC 2.9.1.1). Catalysed by L-seryl-tRNA(Ser) seleniumtransferase: HYU01_24825.
- Selenate => Adenylyl selenate. ATP + Selenate <=> Diphosphate + Adenylyl selenate (R04929, EC 2.7.7.4). Catalysed by sulfate adenylyltransferase: sat (HYU01_07310).
- L-Selenocysteine => L-Selenocystathionine. O-Phosphorylhomoserine + L-Selenocysteine <=> L-Selenocystathionine + Orthophosphate (R04944, EC 2.5.1.48). Catalysed by cystathionine gamma-synthase: HYU01_21855.
- L-Selenocystathionine => Selenohomocysteine. L-Selenocystathionine + H2O <=> Selenohomocysteine + Ammonia + Pyruvate (R04941, EC 4.4.1.13). Catalysed by cysteine-S-conjugate beta-lyase: HYU01_21860; cysteine-S-conjugate beta-lyase: HYU01_25140.
- Selenohomocysteine => L-Selenomethionine. Selenohomocysteine + 5-Methyltetrahydropteroyltri-L-glutamate <=> L-Selenomethionine + Tetrahydropteroyltri-L-glutamate (R09365, EC 2.1.1.13, 2.1.1.14). Catalysed by 5-methyltetrahydropteroyltriglutamate--homocysteine methyltransferase: HYU01_20615; methionine synthase / methylenetetrahydrofolate reductase (NADH): HYU01_21850.
- L-Selenomethionine => Methaneselenol. L-Selenomethionine + H2O <=> Methaneselenol + Ammonia + 2-Oxobutanoate (R04770, EC 4.4.1.11). Catalysed by methionine-gamma-lyase: HYU01_23905.
- L-Selenomethionine => Selenomethionyl-tRNA(Met). ATP + L-Selenomethionine + tRNA(Met) <=> AMP + Diphosphate + Selenomethionyl-tRNA(Met) (R04773, EC 6.1.1.10). Catalysed by methionyl-tRNA synthetase: HYU01_00225, HYU01_25810.
- L-Selenocysteine => L-Selenocystathionine. O-Succinyl-L-homoserine + L-Selenocysteine <=> L-Selenocystathionine + Succinate (R04946, EC 2.5.1.48). Catalysed by cystathionine gamma-synthase: HYU01_21855.
- Selenite => Hydrogen selenide. Hydrogen selenide + 3 NADP+ + 3 H2O <=> Selenite + 3 NADPH + 5 H+ (R03596, EC 1.8.1.9). Catalysed by thioredoxin reductase (NADPH): HYU01_26325.
- Methylselenic acid => Methaneselenol. 2 NADPH + 2 H+ + Methylselenic acid <=> 2 NADP+ + 2 H2O + Methaneselenol (R09372, EC 1.8.1.9). Catalysed by thioredoxin reductase (NADPH): HYU01_26325.
